Path2Models BMID000000141730: D-Arginine and D-ornithine metabolism
Organism: Glaciecola nitratireducens (strain JCM 12485 / KCTC 12276 / FR1064)
3 reactions and 1 gene.
The model assigns no subsystems; reactions are grouped by the KEGG pathway of their KEGG reaction, so a group may be only a fragment of its pathway. Arrows are two-way because the pipeline did not curate directions.

1. D-Arginine:2-oxoglutarate aminotransferase (MNXR15203_i), EC 2.6.1.21
   D-argininium(1+) + a 2-oxocarboxylate <-> 5-guanidino-2-oxopentanoate + a D-amino acid  (intracellular)
   Genes: GNIT_1944

2. D-Ornithine:2-oxoglutarate aminotransferase (MNXR15056_i), EC 2.6.1.21
   D-ornithinium(1+) + a 2-oxocarboxylate <-> 5-amino-2-oxopentanoic acid zwitterion + a D-amino acid  (intracellular)
   Genes: GNIT_1944

3. D-Ornithine:oxygen oxidoreductase (deaminating) (MNXR1771_i), EC 1.4.3.3
   NH4(+) + 5-amino-2-oxopentanoic acid zwitterion + hydrogen peroxide <-> D-ornithinium(1+) + H2O + dioxygen  (intracellular)
   Genes: GNIT_1944